Nostoc-punctiforme (paromita98/RECONSTRUCTION-OF-GENOME-SCALE-METABOLIC-MODEL): D-galactose degradation I (Leloir pathway)
Organism: Nostoc punctiforme
14 reactions and 5 genes.

reaction | equation | compartment | EC | gene rule | PMID
rxn00214_c0: UDPglucose 4-epimerase | UDP-glucose <-> UDP-galactose | cytosol | 5.1.3.2 | NC_010628_1_280302_281279 or NC_010628_1_5201821_5200844 or NC_010628_1_6013215_6014171 | -
rxn00701_c0: UDPglucose:alpha-D-galactose-1-phosphate uridylyltransferase | UDP-glucose + D-Galactose 1-phosphate <-> Glucose-1-phosphate + UDP-galactose | cytosol | 2.7.7.12 | NC_010628_1_261936_262892 | -
rxn00704_c0: alpha-D-Glucose 1-phosphate 1,6-phosphomutase | Glucose-1-phosphate <-> D-glucose-6-phosphate | cytosol | 5.4.2.2, 2.7.5.1 | - | -
rxn12204_c0: alpha-D-glucose 1,6-phosphomutase | Glucose-1-phosphate <-> beta-D-Glucose 6-phosphate | cytosol | 5.4.2.2, 2.7.5.1 | - | -
rxn00295_c0: UDP-N-acetyl-D-glucosamine 4-epimerase | UDP-N-acetylglucosamine <-> UDP-N-acetyl-D-galactosamine | cytosol | 5.1.3.2 | NC_010628_1_280302_281279 or NC_010628_1_5201821_5200844 or NC_010628_1_6013215_6014171 | -
rxn00778_c0: D-Ribose 1,5-phosphomutase | Ribose 1-phosphate <-> ribose-5-phosphate | cytosol | 5.4.2.2, 2.7.5.1 | - | -
rxn01171_c0: D-glucose 1-epimerase | D-Glucose <-> beta-D-Glucose | cytosol | 5.1.3.3 | - | -
rxn02138_c0: dTDPglucose 4-epimerase | dTDPglucose <-> dTDP-galactose | cytosol | 5.1.3.2 | NC_010628_1_280302_281279 or NC_010628_1_5201821_5200844 or NC_010628_1_6013215_6014171 | -
rxn02379_c0: alpha-D-Hexose 1-phosphate 1,6-phosphomutase | alpha-D-Hexose 1-phosphate <-> alpha-D-Hexose 6-phosphate | cytosol | 5.4.2.2, 2.7.5.1 | - | -
rxn08582_c0: aldose-1-epimerase | beta D-Galactose <-> Galactose | cytosol | 5.1.3.3 | - | -
rxn00808_c0: ATP:D-galactose 1-phosphotransferase | ATP + Galactose -> H+ + ADP + D-Galactose 1-phosphate | cytosol | 2.7.1.6 | NC_010628_1_268457_269365 | -
rxn15115_c0: D-Ribose 1,5-phosphomutase | Ribose 1-phosphate <-> alpha-D-Ribose 5-phosphate | cytosol | 5.4.2.2, 2.7.5.1 | - | -
rxn15120_c0: ATP:D-galactose 1-phosphotransferase | ATP + beta D-Galactose -> H+ + ADP + D-Galactose 1-phosphate | cytosol | 2.7.1.6 | NC_010628_1_268457_269365 | -
rxn15121_c0: ATP:D-galactose 1-phosphotransferase | ATP + alpha-D-Galactose -> H+ + ADP + D-Galactose 1-phosphate | cytosol | 2.7.1.6 | NC_010628_1_268457_269365 | -

Genes: NC_010628_1_280302_281279, NC_010628_1_5201821_5200844, NC_010628_1_6013215_6014171, NC_010628_1_261936_262892, NC_010628_1_268457_269365